Nucleotide metabolism - Methylobacillus flagellatus
KEGG pathway mfa01232
Organism: Methylobacillus flagellatus (Prokaryotes > Bacteria > Betaproteobacteria > Methylobacillus)
Projected from a reference pathway through KEGG orthologs, so not all of it need apply to this organism.
Class: Pathway map

[Deoxyribonucleotide biosynthesis, ADP/GDP/CDP/UDP => dATP/dGTP/dCTP/dUTP (module M00053, complete in this genome)]
1) ADP => dADP. dADP + Thioredoxin disulfide + H2O <=> Thioredoxin + ADP (R02017, EC 1.17.4.1). Catalysed by ribonucleoside-diphosphate reductase alpha chain: Mfla_1223, Mfla_2541; ribonucleoside-diphosphate reductase beta chain: Mfla_1224.
2) dADP <=> dATP. ATP + dADP <=> ADP + dATP (R01137, EC 2.7.4.6). Catalysed by nucleoside-diphosphate kinase: Mfla_1624.
3) New starting compound: GDP => dGDP. dGDP + Thioredoxin disulfide + H2O <=> GDP + Thioredoxin (R02019, EC 1.17.4.1). Catalysed by ribonucleoside-diphosphate reductase alpha chain: Mfla_1223, Mfla_2541; ribonucleoside-diphosphate reductase beta chain: Mfla_1224.
4) dGDP <=> dGTP. ATP + dGDP <=> ADP + dGTP (R01857, EC 2.7.4.6). Catalysed by nucleoside-diphosphate kinase: Mfla_1624.
5) New starting compound: CDP => dCDP. dCDP + Thioredoxin disulfide + H2O <=> Thioredoxin + CDP (R02024, EC 1.17.4.1). Catalysed by ribonucleoside-diphosphate reductase alpha chain: Mfla_1223, Mfla_2541; ribonucleoside-diphosphate reductase beta chain: Mfla_1224.
6) dCDP <=> dCTP. ATP + dCDP <=> ADP + dCTP (R02326, EC 2.7.4.6). Catalysed by nucleoside-diphosphate kinase: Mfla_1624.
7) New starting compound: UDP <=> dUDP. dUDP + Thioredoxin disulfide + H2O <=> Thioredoxin + UDP (R02018, EC 1.17.4.1). Catalysed by ribonucleoside-diphosphate reductase alpha chain: Mfla_1223, Mfla_2541; ribonucleoside-diphosphate reductase beta chain: Mfla_1224.
8) dUDP <=> dUTP. ATP + dUDP <=> ADP + dUTP (R02331, EC 2.7.4.6). Catalysed by nucleoside-diphosphate kinase: Mfla_1624.

[Pyrimidine deoxyribonucleotide biosynthesis, UDP => dTTP (module M00938, complete in this genome)]
1) UDP <=> dUDP. Reaction R02018 (Mfla_1223, Mfla_2541, Mfla_1224), as in step 7 of module M00053.
2) dUDP <=> dUTP. Reaction R02331 (Mfla_1624), as in step 8 of module M00053.
3) dUTP => dUMP. dUTP + H2O <=> dUMP + Diphosphate (R02100, EC 3.6.1.23). Catalysed by dUTP diphosphatase: Mfla_0313.
4) dUMP => dTMP. dUMP + 5,10-Methylenetetrahydrofolate <=> Dihydrofolate + dTMP (R02101, EC 2.1.1.45). Catalysed by thymidylate synthase: Mfla_0906, Mfla_1050.
5) dTMP => dTDP. ATP + dTMP <=> ADP + dTDP (R02094, EC 2.7.4.9). Catalysed by dTMP kinase: Mfla_1500.
6) dTDP <=> dTTP. ATP + dTDP <=> ADP + dTTP (R02093, EC 2.7.4.6). Catalysed by nucleoside-diphosphate kinase: Mfla_1624.

[Guanine ribonucleotide biosynthesis, IMP => GDP,GTP (module M00050, complete in this genome)]
1) IMP => Xanthosine 5'-phosphate. IMP + NAD+ + H2O <=> Xanthosine 5'-phosphate + NADH + H+ (R01130, EC 1.1.1.205). Catalysed by IMP dehydrogenase: Mfla_1141.
2) Xanthosine 5'-phosphate => GMP. ATP + Xanthosine 5'-phosphate + Ammonia <=> AMP + Diphosphate + GMP (R01230, EC 6.3.5.2). Catalysed by GMP synthase (glutamine-hydrolysing): Mfla_1139, Mfla_1302. Alternatively: ATP + Xanthosine 5'-phosphate + L-Glutamine + H2O <=> AMP + Diphosphate + GMP + L-Glutamate (R01231, EC 6.3.5.2). Catalysed by GMP synthase (glutamine-hydrolysing): Mfla_1139, Mfla_1302.
3) GMP <=> GDP. ATP + GMP <=> ADP + GDP (R00332, EC 2.7.4.8). Catalysed by guanylate kinase: Mfla_0048.
4) GDP <=> GTP. ATP + GDP <=> ADP + GTP (R00330, EC 2.7.4.6). Catalysed by nucleoside-diphosphate kinase: Mfla_1624.

[Pyrimidine ribonucleotide biosynthesis, UMP => UDP/UTP,CDP/CTP (module M00052, complete in this genome)]
1) UMP <=> UDP. ATP + UMP <=> ADP + UDP (R00158, EC 2.7.4.22). Catalysed by uridylate kinase: Mfla_1528.
2) UDP <=> UTP. ATP + UDP <=> ADP + UTP (R00156, EC 2.7.4.6). Catalysed by nucleoside-diphosphate kinase: Mfla_1624.
3) UTP => CTP. ATP + UTP + Ammonia <=> ADP + Orthophosphate + CTP (R00571, EC 6.3.4.2). Catalysed by CTP synthase: Mfla_1911. Alternatively: ATP + UTP + L-Glutamine + H2O <=> ADP + Orthophosphate + CTP + L-Glutamate (R00573, EC 6.3.4.2). Catalysed by CTP synthase: Mfla_1911.
4) CTP <=> CDP. ATP + CDP <=> ADP + CTP (R00570, EC 2.7.4.6). Catalysed by nucleoside-diphosphate kinase: Mfla_1624.

[Adenine ribonucleotide biosynthesis, IMP => ADP,ATP (module M00049, complete in this genome)]
1) IMP => N6-(1,2-Dicarboxyethyl)-AMP. GTP + IMP + L-Aspartate <=> GDP + Orthophosphate + N6-(1,2-Dicarboxyethyl)-AMP (R01135, EC 6.3.4.4). Catalysed by adenylosuccinate synthase: Mfla_1583.
2) N6-(1,2-Dicarboxyethyl)-AMP => AMP. N6-(1,2-Dicarboxyethyl)-AMP <=> Fumarate + AMP (R01083, EC 4.3.2.2). Catalysed by adenylosuccinate lyase: Mfla_1819.
3) AMP <=> ADP. ATP + AMP <=> 2 ADP (R00127, EC 2.7.4.3). Catalysed by adenylate kinase: Mfla_2153.
4) ADP <=> ATP. ATP + NDP <=> ADP + Nucleoside triphosphate (R00331, EC 2.7.4.6). Catalysed by nucleoside-diphosphate kinase: Mfla_1624.

[Adenine ribonucleotide degradation, AMP => Urate (module M00958, partly present)]
1) AMP => IMP. Reaction R00181. No gene is listed for this step.
2) IMP => Inosine. IMP + H2O <=> Inosine + Orthophosphate (R01126, EC 3.1.3.5). Catalysed by 5'/3'-nucleotidase: Mfla_1824.
3) From the substrate of step 1: AMP => Adenosine. AMP + H2O <=> Adenosine + Orthophosphate (R00183, EC 3.1.3.5). Catalysed by 5'/3'-nucleotidase: Mfla_1824.
4) Adenosine => Inosine. Adenosine + H2O <=> Inosine + Ammonia (R01560, EC 3.5.4.4). Catalysed by purine-nucleoside/S-methyl-5'-thioadenosine phosphorylase / adenosine deaminase: Mfla_1611.
5) Inosine <=> Hypoxanthine. Inosine + Orthophosphate <=> Hypoxanthine + alpha-D-Ribose 1-phosphate (R01863, EC 2.4.2.1). Catalysed by purine-nucleoside/S-methyl-5'-thioadenosine phosphorylase / adenosine deaminase: Mfla_1611; purine/pyrimidine-nucleoside phosphorylase: Mfla_1707.
6) Hypoxanthine => Xanthine. Reaction R01768 or R01769. No gene is listed for this step.
7) Xanthine => Urate. Reaction R02103 or R02107. No gene is listed for this step.

[Guanine ribonucleotide degradation, GMP => Urate (module M00959, partly present)]
1) GMP => Guanosine. GMP + H2O <=> Guanosine + Orthophosphate (R01227, EC 3.1.3.5). Catalysed by 5'/3'-nucleotidase: Mfla_1824.
2) Guanosine <=> Guanine. Guanosine + Orthophosphate <=> Guanine + alpha-D-Ribose 1-phosphate (R02147, EC 2.4.2.1). Catalysed by purine-nucleoside/S-methyl-5'-thioadenosine phosphorylase / adenosine deaminase: Mfla_1611; purine/pyrimidine-nucleoside phosphorylase: Mfla_1707.
3) Guanine => Xanthine. Reaction R01676. No gene is listed for this step.
4) Xanthine => Urate. Reaction R02103 or R02107. No gene is listed for this step.

[Further reactions]
* Adenine <=> AMP. AMP + Diphosphate <=> Adenine + 5-Phospho-alpha-D-ribose 1-diphosphate (R00190, EC 2.4.2.7). Catalysed by adenine phosphoribosyltransferase: Mfla_2383.
* Hypoxanthine => IMP. IMP + Diphosphate <=> Hypoxanthine + 5-Phospho-alpha-D-ribose 1-diphosphate (R01132, EC 2.4.2.8). Catalysed by hypoxanthine phosphoribosyltransferase: Mfla_1280.
* dGTP => Deoxyguanosine. dGTP + H2O <=> Deoxyguanosine + Triphosphate (R01856, EC 3.1.5.1). Catalysed by dGTPase: Mfla_0177, Mfla_2454.
* dGMP => Deoxyguanosine. dGMP + H2O <=> Deoxyguanosine + Orthophosphate (R01968, EC 3.1.3.5). Catalysed by 5'/3'-nucleotidase: Mfla_1824.
* Guanine => GMP. GMP + Diphosphate <=> Guanine + 5-Phospho-alpha-D-ribose 1-diphosphate (R01229, EC 2.4.2.8). Catalysed by hypoxanthine phosphoribosyltransferase: Mfla_1280.
* dGMP <=> dGDP. ATP + dGMP <=> ADP + dGDP (R02090, EC 2.7.4.8). Catalysed by guanylate kinase: Mfla_0048.
* Uracil => UMP. UMP + Diphosphate <=> Uracil + 5-Phospho-alpha-D-ribose 1-diphosphate (R00966, EC 2.4.2.9). Catalysed by pyrimidine operon attenuation protein / uracil phosphoribosyltransferase: Mfla_2101.
* UMP => Uridine. UMP + H2O <=> Uridine + Orthophosphate (R00963, EC 3.1.3.5). Catalysed by 5'/3'-nucleotidase: Mfla_1824.
* Uridine <=> Uracil. Uridine + Orthophosphate <=> Uracil + alpha-D-Ribose 1-phosphate (R01876, EC 2.4.2.2). Catalysed by purine/pyrimidine-nucleoside phosphorylase: Mfla_1707.
* CMP => Cytidine. CMP + H2O <=> Cytidine + Orthophosphate (R00511, EC 3.1.3.5). Catalysed by 5'/3'-nucleotidase: Mfla_1824.
* CMP <=> CDP. ATP + CMP <=> ADP + CDP (R00512, EC 2.7.4.25). Catalysed by CMP/dCMP kinase: Mfla_0928, Mfla_1072.
* Cytidine <=> Cytosine. Cytidine + Orthophosphate <=> Cytosine + alpha-D-Ribose 1-phosphate (R02296, EC 2.4.2.2). Catalysed by purine/pyrimidine-nucleoside phosphorylase: Mfla_1707.
* dUMP => dUDP. ATP + dUMP <=> ADP + dUDP (R02098, EC 2.7.4.9). Catalysed by dTMP kinase: Mfla_1500.
* dUMP => Deoxyuridine. dUMP + H2O <=> Deoxyuridine + Orthophosphate (R02102, EC 3.1.3.5). Catalysed by 5'/3'-nucleotidase: Mfla_1824.
* dCMP => Deoxycytidine. dCMP + H2O <=> Deoxycytidine + Orthophosphate (R01664, EC 3.1.3.5). Catalysed by 5'/3'-nucleotidase: Mfla_1824.
* dCMP <=> dCDP. ATP + dCMP <=> ADP + dCDP (R01665, EC 2.7.4.25). Catalysed by CMP/dCMP kinase: Mfla_0928, Mfla_1072.
* dCTP => dUTP. dCTP + H2O <=> dUTP + Ammonia (R02325, EC 3.5.4.13). Catalysed by dCTP deaminase: Mfla_0916, Mfla_1060.
* dTMP => Thymidine. dTMP + H2O <=> Thymidine + Orthophosphate (R01569, EC 3.1.3.5). Catalysed by 5'/3'-nucleotidase: Mfla_1824.
* Thymidine <=> Thymine. Thymidine + Orthophosphate <=> Thymine + 2-Deoxy-D-ribose 1-phosphate (R01570, EC 2.4.2.2). Catalysed by purine/pyrimidine-nucleoside phosphorylase: Mfla_1707.
* dTTP => dTMP. dTTP + H2O <=> dTMP + Diphosphate (R11323, EC 3.6.1.-). Catalysed by nucleoside triphosphate pyrophosphatase: Mfla_2113.
* Adenosine <=> AMP. ATP + Adenosine <=> ADP + AMP (R00185, EC 2.7.1.20). Catalysed by adenosine kinase: Mfla_0471.
* Adenosine <=> Adenine. Adenosine + Orthophosphate <=> Adenine + alpha-D-Ribose 1-phosphate (R01561, EC 2.4.2.1). Catalysed by purine-nucleoside/S-methyl-5'-thioadenosine phosphorylase / adenosine deaminase: Mfla_1611; purine/pyrimidine-nucleoside phosphorylase: Mfla_1707.
* Xanthine => Xanthosine 5'-phosphate. Xanthosine 5'-phosphate + Diphosphate <=> Xanthine + 5-Phospho-alpha-D-ribose 1-diphosphate (R02142, EC 2.4.2.8). Catalysed by hypoxanthine phosphoribosyltransferase: Mfla_1280.
* Xanthosine 5'-phosphate => Xanthosine. Xanthosine 5'-phosphate + H2O <=> Xanthosine + Orthophosphate (R02719, EC 3.1.3.5). Catalysed by 5'/3'-nucleotidase: Mfla_1824.
* Xanthosine <=> Xanthine. Xanthosine + Orthophosphate <=> Xanthine + alpha-D-Ribose 1-phosphate (R02297, EC 2.4.2.1). Catalysed by purine/pyrimidine-nucleoside phosphorylase: Mfla_1707.
* UTP => UMP. UTP + H2O <=> UMP + Diphosphate (R00662, EC 3.6.1.-). Catalysed by nucleoside triphosphate pyrophosphatase: Mfla_2113.
* CTP => CMP. CTP + H2O <=> CMP + Diphosphate (R00515, EC 3.6.1.-). Catalysed by nucleoside triphosphate pyrophosphatase: Mfla_2113.
* XTP => Xanthosine 5'-phosphate. XTP + H2O <=> Xanthosine 5'-phosphate + Diphosphate (R02720, EC 3.6.1.66). Catalysed by XTP/dITP diphosphohydrolase: Mfla_0042.
* dIDP <=> dITP. ATP + dIDP <=> ADP + dITP (R03530, EC 2.7.4.6). Catalysed by nucleoside-diphosphate kinase: Mfla_1624.
* dITP => 2'-Deoxyinosine 5'-phosphate. dITP + H2O <=> 2'-Deoxyinosine 5'-phosphate + Diphosphate (R03531, EC 3.6.1.66). Catalysed by XTP/dITP diphosphohydrolase: Mfla_0042.
* 2'-Deoxyinosine 5'-phosphate => Deoxyinosine. 2'-Deoxyinosine 5'-phosphate + H2O <=> Deoxyinosine + Orthophosphate (R12958, EC 3.1.3.5). Catalysed by 5'/3'-nucleotidase: Mfla_1824.
* IDP <=> ITP. ATP + IDP <=> ADP + ITP (R00722, EC 2.7.4.6). Catalysed by nucleoside-diphosphate kinase: Mfla_1624.
* dAMP <=> dADP. ATP + dAMP <=> ADP + dADP (R01547, EC 2.7.4.3). Catalysed by adenylate kinase: Mfla_2153.
* dAMP => Deoxyadenosine. dAMP + H2O <=> Deoxyadenosine + Orthophosphate (R02088, EC 3.1.3.5). Catalysed by 5'/3'-nucleotidase: Mfla_1824.

[Modules complete in this genome]
* Adenine ribonucleotide biosynthesis, IMP => ADP,ATP (M00049)
* Guanine ribonucleotide biosynthesis, IMP => GDP,GTP (M00050)
* Pyrimidine ribonucleotide biosynthesis, UMP => UDP/UTP,CDP/CTP (M00052)
* Deoxyribonucleotide biosynthesis, ADP/GDP/CDP/UDP => dATP/dGTP/dCTP/dUTP (M00053)
* Pyrimidine deoxyribonucleotide biosynthesis, UDP => dTTP (M00938)
